AGORA2 Escherichia coli BCE030 MS 09: Beta-alanine metabolism
Organism: Escherichia coli BCE030 MS 09
8 reactions and 14 genes.

reaction | equation | compartment | EC | gene rule | PMID
ABUTD: Aminobutyraldehyde Dehydrogenase | 4-Aminobutanal + H2O + NAD+ => 4-Aminobutanoate + 2 H+ + NADH | cytosol | 1.2.1.-, 1.2.1.19, 1.2.1.3 | (WP_000153502.1 or WP_000183980.1) or ECBCE030MS09_RS16830 or (ECBCE030MS09_RS06885 or WP_000799956.1) | -
ABUTR: 4-Aminobutyraldehyde:nad[c]+ oxidoreductase | 4-Aminobutanal + H2O + NADP+ <=> 4-Aminobutanoate + 2 H+ + NADPH | cytosol | 1.2.1.3 | WP_000183980.1 or WP_000153502.1 | -
ASP1DC: Aspartate 1-Decarboxylase | L-aspartate + H+ => beta-alanine + CO2 | cytosol | 4.1.1.11, 4.1.1.15 | 1116116.3.139.peg | -
BAMHH: beta-Alanyl-N(pai)-methyl-L-histidine hydrolase | Anserine + H2O <=> 3-Methylhistidine + beta-alanine | cytosol | - | WP_000444561.1 | -
CEBALAOR: N-(D-1-carboxyethyl)-beta-alanine:NAD+ oxidoreductase(beta-alanine-forming) | beta-Alanopine + H2O + NAD+ <=> beta-alanine + H+ + NADH + Pyruvate | cytosol | - | ECBCE030MS09_RS23630 or WP_001415671.1 | -
NABALAAH: N-Acetyl-beta-alanine amidohydrolase | H2O + N-Acetyl-beta-alanine <=> Acetate + beta-alanine | cytosol | - | ECBCE030MS09_RS20715 or WP_001394874.1 or WP_000271174.1 | -
BACOAAL: beta-Alanyl-CoA cmmonia-lyase | beta-Alanyl-CoA <=> H+ + Ammonium + acryloyl-CoA(4-) | cytosol | - | WP_001230087.1 or ECBCE030MS09_RS04045 | -
BAMPPALDOX: Beta-Aminopropion Aldehyde:NAD+ Oxidoreductase | beta-Aminopropion aldehyde + H2O + NAD+ => beta-alanine + 2 H+ + NADH | cytosol | - | WP_000183980.1 or WP_000153502.1 | -